phospholipid biosynthesis CL(15:0cyclo/19:0cycv8c/16:1(9Z)/19:0cycv8c) (PW001192)

Organism: Escherichia coli K-12 MG1655
Source: ECMDB

Reactions of these enzymes among the pathway's metabolites:
1. Dihydroxyacetone phosphate + Hydrogen Ion + NADPH => NADP + Glycerol 3-phosphate; enzyme: Glycerol-3-phosphate dehydrogenase [NAD(P)+] (gpsA)
2. DG(19:1(9Z)/18:1(9Z)/0:0) + Hydrogen Ion + Cytidine triphosphate => Pyrophosphate + CDP-DG(19:1(9Z)/18:1(9Z)); enzyme: Phosphatidate cytidylyltransferase (cdsA)
3. CDP-DG(19:1(9Z)/18:1(9Z)) + Glycerol 3-phosphate => Hydrogen Ion + Cytidine monophosphate + PGP(18:1(9Z)/18:1(9Z)); enzyme: CDP-diacylglycerol--glycerol-3-phosphate 3-phosphatidyltransferase (pgsA)
4. CDP-DG(19:1(9Z)/18:1(9Z)) + Glycerol 3-phosphate => PGP(16:0/16:0) + Cytidine monophosphate + Hydrogen Ion; enzyme: CDP-diacylglycerol--glycerol-3-phosphate 3-phosphatidyltransferase (pgsA)
5. PGP(16:0/16:0) + Water => PG(15:0/16:1) + Phosphate; enzyme: Phosphatidylglycerophosphatase A (pgpA), Phosphatidylglycerophosphatase B (pgpB)

Proteins:
1-acyl-sn-glycerol-3-phosphate acyltransferase (plsC, b3018, P26647); Acyl carrier protein (acpP, b1094, P0A6A8); CDP-diacylglycerol--glycerol-3-phosphate 3-phosphatidyltransferase (pgsA, b1912, P0ABF8); CDP-diacylglycerol--serine O-phosphatidyltransferase (pssA, b2585, P23830); Cardiolipin synthase C (clsC, b1046, P75919); Glycerol-3-phosphate acyltransferase (plsB, b4041, P0A7A7); Glycerol-3-phosphate dehydrogenase [NAD(P)+] (gpsA, b3608, P0A6S7); Phosphatidate cytidylyltransferase (cdsA, b0175, P0ABG1); Phosphatidylglycerophosphatase A (pgpA, b0418, P18200); Phosphatidylglycerophosphatase B (pgpB, b1278, P0A924)

Metabolites:
CDP-DG(16:1(9Z)/19:0cycv8c); CDP-DG(19:1(9Z)/18:1(9Z)); CL(15:0cyclo/19:0cycv8c/16:1(9Z)/19:0cycv8c); Carbon dioxide; Coenzyme A; Cytidine monophosphate; Cytidine triphosphate; DG(16:1(9Z)/19:0cycv8c/0:0); DG(19:1(9Z)/18:1(9Z)/0:0); Dihydroxyacetone phosphate; Ethanolamine; Glycerol 3-phosphate; Hydrogen ion; L-Serine; LPA(18:1(9Z)/0:0); NADP; NADPH; Octadecenoyl-CoA (N-C18:1CoA); PE(19:iso/19:iso); PG(15:0/16:1); PGP(16:0/16:0); PGP(18:1(9Z)/18:1(9Z)); PS(19:iso/18:1(9Z)); PS(19:iso/19:iso); Phosphate; Pyrophosphate; Stearoyl-CoA; Water